One subsystem of AGORA2 Escherichia coli MS 119 7, a genome-scale metabolic model of Escherichia coli MS 119 7, version 2.01: 34 reactions and 38 genes.

1. 3-hydroxycinnamate hydroxylase, EC 1.14.13.-
   3-hydroxycinnamic acid + proton + Nicotinamide adenine dinucleotide - reduced + O2 => 2,3-dihydroxicinnamic acid + Water + Nicotinamide adenine dinucleotide  (cytosol)
   Genes: HMPREF9346_RS22210

2. 2,3-dihydroxycinnamate 1,2-dioxygenase, EC 1.13.11.16
   2,3-dihydroxicinnamic acid + O2 => proton + 2-hydroxy-6-ketononatrienedioate  (cytosol)
   Genes: HMPREF9346_RS22215

3. 2-hydroxy-6-ketononotrienedioate hydrolase, EC 3.7.1.14
   Water + 2-hydroxy-6-ketononatrienedioate => Fumarate + proton + 2-Oxopent-4-enoate  (cytosol)
   Genes: HMPREF9346_RS22220

4. 2-oxopent-4-enoate hydratase, EC 4.2.1.80
   Water + 2-Oxopent-4-enoate => 4-Hydroxy-2-oxopentanoate  (cytosol)
   Genes: HMPREF9346_RS22225 or WP_000160724.1

5. 4-hydroxy-2-oxopentanoate aldolase, EC 4.1.3.39
   4-Hydroxy-2-oxopentanoate => Acetaldehyde + Pyruvate  (cytosol)
   Genes: (HMPREF9346_RS22235 or WP_001013499.1) or (HMPREF9346_RS22235 or WP_001013499.1)

6. 3-(3-hydroxy-phenyl)propionate hydroxylase, EC 1.14.13.-
   3-(3-hydroxy-phenyl)propionate + proton + Nicotinamide adenine dinucleotide - reduced + O2 => 3-(2,3-Dihydroxyphenyl)propanoate + Water + Nicotinamide adenine dinucleotide  (cytosol)
   Genes: HMPREF9346_RS22210

7. 2,3-dihydroxypheylpropionate 1,2-dioxygenase, EC 1.13.11.16
   3-(2,3-Dihydroxyphenyl)propanoate + O2 => proton + 2-Hydroxy-6-oxonona-2,4-diene-1,9-dioate  (cytosol)
   Genes: HMPREF9346_RS22215

8. 2-hydroxy-6-ketonona-2,4-dienedioic acid hydrolase, EC 3.7.1.-
   Water + 2-Hydroxy-6-oxonona-2,4-diene-1,9-dioate => proton + 2-Oxopent-4-enoate + Succinate  (cytosol)
   Genes: HMPREF9346_RS22220

9. Cinnamate dioxygenase, EC 1.14.12.19, 1.14.12.-
   trans-Cinnamate + proton + Nicotinamide adenine dinucleotide - reduced + O2 => cis-3-(3-carboxyethenyl)-3,5-cyclohexadiene-1,2-diol + Nicotinamide adenine dinucleotide  (cytosol)
   Genes: HMPREF9346_RS20580 or HMPREF9346_RS20585

10. 2,3-dihydroxycinnamate dehydrogenase, EC 1.3.1.87
   cis-3-(3-carboxyethenyl)-3,5-cyclohexadiene-1,2-diol + Nicotinamide adenine dinucleotide => 2,3-dihydroxicinnamic acid + proton + Nicotinamide adenine dinucleotide - reduced  (cytosol)
   Genes: HMPREF9346_RS20595

11. 3-deoxy-D-arabino-heptulosonate 7-phosphate synthetase, EC 4.1.2.15
   D-Erythrose 4-phosphate + Water + Phosphoenolpyruvate => 2-Dehydro-3-deoxy-D-arabino-heptonate 7-phosphate + hydrogenphosphate  (cytosol)
   Genes: unknown gene and (HMPREF9346_RS10915 or HMPREF9346_RS01790 or HMPREF9346_RS17705) and unknown gene

12. 3-dehydroquinate synthase, EC 4.2.3.4
   2-Dehydro-3-deoxy-D-arabino-heptonate 7-phosphate => 3-Dehydroquinate + hydrogenphosphate  (cytosol)
   Genes: WP_000439846.1 or HMPREF9346_RS11595

13. 3-dehydroquinate dehydratase, irreversible, EC 4.2.1.10
   3-Dehydroquinate => 3-Dehydroshikimate + Water  (cytosol)
   Genes: HMPREF9346_RS17645

14. shikimate dehydrogenase, EC 1.1.1.25
   3-Dehydroshikimate + proton + Nicotinamide adenine dinucleotide phosphate - reduced <=> Nicotinamide adenine dinucleotide phosphate + Shikimate  (cytosol)
   Genes: HMPREF9346_RS11135 or HMPREF9346_RS17640 or WP_000451211.1 or WP_000383460.1

15. shikimate:NAD+ 3-oxidoreductase
   Nicotinamide adenine dinucleotide + Shikimate <=> 3-Dehydroshikimate + proton + Nicotinamide adenine dinucleotide - reduced  (cytosol)
   Genes: WP_000383460.1

16. shikimate kinase, EC 2.7.1.71
   ATP + Shikimate => ADP + proton + Shikimate 5-phosphate  (cytosol)
   Genes: 679206.4.2590_1.peg

17. 3-phosphoshikimate 1-carboxyvinyltransferase, EC 2.5.1.19
   Phosphoenolpyruvate + Shikimate 5-phosphate <=> 5-O-(1-Carboxyvinyl)-3-phosphoshikimate + hydrogenphosphate  (cytosol)
   Genes: 679206.4.3423_6.peg

18. chorismate synthase, EC 4.2.3.5
   5-O-(1-Carboxyvinyl)-3-phosphoshikimate => chorismate + hydrogenphosphate  (cytosol)
   Genes: 679206.4.1979_9.peg

19. chorismate mutase, EC 5.4.99.5
   chorismate => Prephenate  (cytosol)
   Genes: 679206.4.4835_10_23.peg or 679206.4.4836_10_13.peg

20. L-arogenate aminotransferase
   L-Arogenate + 2-Oxoglutarate <=> L-glutamate + Prephenate  (cytosol)
   Genes: WP_001297164.1 or HMPREF9346_RS16625

21. Phenylalanine Transaminase, EC 2.6.1.1, 2.6.1.42, 2.6.1.5, 2.6.1.57, 2.6.1.58, 2.6.1.9
   2-Oxoglutarate + L-phenylalanine <=> L-glutamate + keto-phenylpyruvate  (cytosol)
   Genes: 679206.4.3368_16.peg or 679206.4.3445_21.peg or 679206.4.3565_21.peg or 679206.4.4484_20.peg

22. Phenylpyruvate:Oxygen Oxidoreductase (Hydroxylating, Decarboxylating), EC 1.13.11.27
   O2 + keto-phenylpyruvate => 2-Hydroxyphenylacetate + Carbon dioxide  (cytosol)
   Genes: HMPREF9346_RS18230 or HMPREF9346_RS18230

23. L-arogenate:2-oxoglutarate aminotransferase, EC 2.6.1.57
   L-Arogenate + Oxaloacetate <=> L-aspartate + Prephenate  (cytosol)
   Genes: 679206.4.3368_16.peg or 679206.4.3445_21.peg or 679206.4.3565_21.peg or 679206.4.4484_20.peg

24. prephenate dehydratase, EC 4.2.1.51
   proton + Prephenate => Carbon dioxide + Water + keto-phenylpyruvate  (cytosol)
   Genes: 679206.4.4836_10_13.peg

25. L-quinate:NADP+ 3-oxidoreductase
   Nicotinamide adenine dinucleotide phosphate + Quinate <=> 3-Dehydroquinate + proton + Nicotinamide adenine dinucleotide phosphate - reduced  (cytosol)
   Genes: WP_000383460.1

26. Quinate:NAD+ 5-oxidoreductase
   Nicotinamide adenine dinucleotide + Quinate <=> 3-Dehydroquinate + proton + Nicotinamide adenine dinucleotide - reduced  (cytosol)
   Genes: WP_000383460.1

27. Melilotate 3-monooxygenase, EC 1.14.13.4
   proton + Melilotate + Nicotinamide adenine dinucleotide - reduced + O2 => 3-(2,3-Dihydroxyphenyl)propanoate + Water + Nicotinamide adenine dinucleotide  (cytosol)
   Genes: HMPREF9346_RS22210

28. L-Phenylalanine Carboxy-Lyase, EC 4.1.1.28, 4.1.1.53
   proton + L-phenylalanine => Carbon dioxide + 2-phenylethanamine  (cytosol)
   Genes: HMPREF9346_RS04895 or WP_001005579.1

29. Phenylpropanoate Dioxygenase, EC 1.14.12.19
   proton + Nicotinamide adenine dinucleotide - reduced + O2 + Phenylpropanoate => cis-3-(3-carboxyethyl)-3,5-cyclohexadiene-1,2-diol + Nicotinamide adenine dinucleotide  (cytosol)
   Genes: HMPREF9346_RS20580 or HMPREF9346_RS20585 or (HMPREF9346_RS20600 and HMPREF9346_RS20590)

30. 2,3-dihydroxyphenylpropionate dehydrogenase, EC 1.3.1.87
   cis-3-(3-carboxyethyl)-3,5-cyclohexadiene-1,2-diol + Nicotinamide adenine dinucleotide => 3-(2,3-Dihydroxyphenyl)propanoate + proton + Nicotinamide adenine dinucleotide - reduced  (cytosol)
   Genes: HMPREF9346_RS20595

31. Phenylacetaldehyde:NAD+ Oxidoreductase Phenylalanine Metabolism Styrene Degradation, EC 1.2.1.5
   Water + Nicotinamide adenine dinucleotide + phenylacetaldehyde => 2 proton + Nicotinamide adenine dinucleotide - reduced + phenylacetate  (cytosol)
   Genes: HMPREF9346_RS09500

32. Phenylacetate Coenzyme A Ligase, EC 6.2.1.30
   ATP + Coenzyme A + phenylacetate => AMP + phenylacetyl-CoA(4-) + Diphosphate  (cytosol)
   Genes: HMPREF9346_RS09565

33. predicted multicomponent oxygenase/reductase subunit for phenylacetic acid degradation, EC 1.14.13.149
   Water + O2 + phenylacetyl-CoA(4-) => cis-dihydrodiol derivative of phenylacetyl-CoA  (cytosol)

34. Beta-ketoadipyl-CoA thiolase, EC 2.3.1.16
   Coenzyme A + cis-dihydrodiol derivative of phenylacetyl-CoA + Water => Acetyl-CoA + 3-hydroxyadipyl-CoA  (cytosol)

Genes: HMPREF9346_RS22210, 679206.4.4835_10_23.peg, 679206.4.4836_10_13.peg, 679206.4.1979_9.peg, HMPREF9346_RS20580, HMPREF9346_RS20585, HMPREF9346_RS10915, HMPREF9346_RS01790, HMPREF9346_RS17705, HMPREF9346_RS20595, HMPREF9346_RS22215, WP_000439846.1, HMPREF9346_RS11595, HMPREF9346_RS17645, HMPREF9346_RS22220, HMPREF9346_RS22235, WP_001013499.1, WP_001297164.1, HMPREF9346_RS16625, 679206.4.3368_16.peg, 679206.4.3445_21.peg, 679206.4.3565_21.peg, 679206.4.4484_20.peg, HMPREF9346_RS22225, WP_000160724.1, HMPREF9346_RS09565, HMPREF9346_RS04895, WP_001005579.1, HMPREF9346_RS18230, HMPREF9346_RS20600, HMPREF9346_RS20590, 679206.4.3423_6.peg, WP_000383460.1, HMPREF9346_RS11135, HMPREF9346_RS17640, WP_000451211.1, 679206.4.2590_1.peg, HMPREF9346_RS09500

Subsystem: Phenylalanine metabolism